Pathway: Butanoate metabolism - Acinetobacter baumannii AYE
KEGG pathway aby00650
Organism: Acinetobacter baumannii AYE (Prokaryotes > Bacteria > other Gammaproteobacteria > Acinetobacter)
Genes are placed on KEGG's reference pathway by orthology. The organism may not use every step.
Class: Metabolism > Carbohydrate metabolism

[GABA (gamma-Aminobutyrate) shunt (module M00027, partly present)]
Step 1: L-Glutamate => 4-Aminobutanoate. Reaction R00261. No gene is listed for this step.
Step 2: 4-Aminobutanoate <=> Succinate semialdehyde. 4-Aminobutanoate + 2-Oxoglutarate <=> Succinate semialdehyde + L-Glutamate (R01648, EC 2.6.1.19). Catalysed by 4-aminobutyrate aminotransferase: gabT (ABAYE0209).
Step 3: Succinate semialdehyde => Succinate. Succinate semialdehyde + NAD+ + H2O <=> Succinate + NADH + H+ (R00713, EC 1.2.1.16). Catalysed by succinate-semialdehyde dehydrogenase / glutarate-semialdehyde dehydrogenase: gabD (ABAYE0210), gabD (ABAYE2329), gabD (ABAYE2958). Alternatively: Succinate semialdehyde + NADP+ + H2O <=> Succinate + NADPH + H+ (R00714, EC 1.2.1.16, 1.2.1.79). Catalysed by succinate-semialdehyde dehydrogenase / glutarate-semialdehyde dehydrogenase: gabD.

[Ketone body biosynthesis, acetyl-CoA => acetoacetate/3-hydroxybutyrate/acetone (module M00088, partly present)]
Step 1: Acetyl-CoA <=> Acetoacetyl-CoA. 2 Acetyl-CoA <=> CoA + Acetoacetyl-CoA (R00238, EC 2.3.1.9). Catalysed by acetyl-CoA C-acetyltransferase: putative thiolase (ABAYE0629), ABAYE0638, ABAYE1513, ABAYE1916.
Step 2: Acetoacetyl-CoA + Acetyl-CoA => (S)-3-Hydroxy-3-methylglutaryl-CoA. Reaction R01978. No gene is listed for this step.
Step 3: (S)-3-Hydroxy-3-methylglutaryl-CoA => Acetoacetate + Acetyl-CoA. (S)-3-Hydroxy-3-methylglutaryl-CoA <=> Acetyl-CoA + Acetoacetate (R01360, EC 4.1.3.4). Catalysed by hydroxymethylglutaryl-CoA lyase: ABAYE2292, ABAYE2344.
Step 4: Acetoacetate <=> (R)-3-Hydroxybutanoate. (R)-3-Hydroxybutanoate + NAD+ <=> Acetoacetate + NADH + H+ (R01361, EC 1.1.1.30). Catalysed by 3-hydroxybutyrate dehydrogenase: bdhA (ABAYE1909).
Step 5: From the product of step 3: Acetoacetate => Acetone. Reaction R01366. No gene is listed for this step.

[Further reactions]
Acetoacetate <=> Acetoacetyl-CoA. Succinyl-CoA + Acetoacetate <=> Succinate + Acetoacetyl-CoA (R00410, EC 2.8.3.5). Catalysed by 3-oxoacid CoA-transferase subunit A: atoD (ABAYE1913); 3-oxoacid CoA-transferase subunit B: atoA (ABAYE1914).
Propan-2-ol <=> Acetone. Propan-2-ol + NAD+ <=> Acetone + NADH + H+ (R10703, EC 1.1.1.-). Catalysed by alcohol dehydrogenase: p2ABAYE0004.
Succinate <=> Fumarate. Quinone + Succinate <=> Hydroquinone + Fumarate (R02164, EC 1.3.5.1). Catalysed by succinate dehydrogenase flavoprotein subunit: sdhA (ABAYE0776); succinate dehydrogenase iron-sulfur subunit: sdhB (ABAYE0777); succinate dehydrogenase cytochrome b subunit: sdhC (ABAYE0774); succinate dehydrogenase membrane anchor subunit: sdhD (ABAYE0775).
(R)-Malate <=> Pyruvate. (R)-Malate + NAD+ <=> Pyruvate + CO2 + NADH + H+ (R00215, EC 1.1.1.83). Catalysed by tartrate dehydrogenase/decarboxylase / D-malate dehydrogenase: ABAYE2964.
Pyruvate => (S)-2-Acetolactate. (S)-2-Acetolactate + CO2 <=> 2 Pyruvate (R00226, EC 2.2.1.6). Catalysed by acetolactate synthase I/II/III large subunit: ABAYE2836, ilvI (ABAYE3240); acetolactate synthase I/III small subunit: ilvH (ABAYE3239).
(R)-Acetoin <=> (R,R)-Butane-2,3-diol. (R,R)-Butane-2,3-diol + NAD+ <=> (R)-Acetoin + NADH + H+ (R02946, EC 1.1.1.4). Catalysed by (R,R)-butanediol dehydrogenase / meso-butanediol dehydrogenase / diacetyl reductase: ABAYE1943; meso-butanediol dehydrogenase / (S,S)-butanediol dehydrogenase / diacetyl reductase: budC (ABAYE1944).
Diacetyl => (R)-Acetoin. (R)-Acetoin + NAD+ <=> Diacetyl + NADH + H+ (R02855, EC 1.1.1.303). Catalysed by (R,R)-butanediol dehydrogenase / meso-butanediol dehydrogenase / diacetyl reductase: ABAYE1943; meso-butanediol dehydrogenase / (S,S)-butanediol dehydrogenase / diacetyl reductase: budC.
Diacetyl => (S)-Acetoin. Diacetyl + NADH + H+ <=> (S)-Acetoin + NAD+ (R09078, EC 1.1.1.304). Catalysed by meso-butanediol dehydrogenase / (S,S)-butanediol dehydrogenase / diacetyl reductase: budC.
(S)-Acetoin <=> (S,S)-Butane-2,3-diol. (S,S)-Butane-2,3-diol + NAD+ <=> (S)-Acetoin + NADH + H+ (R03707, EC 1.1.1.76). Catalysed by meso-butanediol dehydrogenase / (S,S)-butanediol dehydrogenase / diacetyl reductase: budC.
Butanoyl-CoA => Crotonoyl-CoA. Butanoyl-CoA + FAD <=> FADH2 + Crotonoyl-CoA (R01175, EC 1.3.8.1). Catalysed by butyryl-CoA dehydrogenase: ABAYE3765.
Crotonoyl-CoA <=> (S)-3-Hydroxybutanoyl-CoA. (S)-3-Hydroxybutanoyl-CoA <=> Crotonoyl-CoA + H2O (R03026, EC 4.2.1.17). Catalysed by enoyl-CoA hydratase: dcaE (ABAYE2304), paaF (ABAYE2370), ABAYE3764; 3-hydroxyacyl-CoA dehydrogenase / enoyl-CoA hydratase / 3-hydroxybutyryl-CoA epimerase: ABAYE0628; 3-hydroxyacyl-CoA dehydrogenase / enoyl-CoA hydratase / 3-hydroxybutyryl-CoA epimerase / enoyl-CoA isomerase: fadB (ABAYE3470).
(S)-3-Hydroxybutanoyl-CoA <=> Acetoacetyl-CoA. (S)-3-Hydroxybutanoyl-CoA + NAD+ <=> Acetoacetyl-CoA + NADH + H+ (R01975, EC 1.1.1.35). Catalysed by 3-hydroxyacyl-CoA dehydrogenase / enoyl-CoA hydratase / 3-hydroxybutyryl-CoA epimerase: ABAYE0628; 3-hydroxyacyl-CoA dehydrogenase / enoyl-CoA hydratase / 3-hydroxybutyryl-CoA epimerase / enoyl-CoA isomerase: fadB.
(S)-3-Hydroxybutanoyl-CoA <=> Acetoacetyl-CoA. (S)-3-Hydroxybutanoyl-CoA + NADP+ <=> Acetoacetyl-CoA + NADPH + H+ (R01976, EC 1.1.1.157). Catalysed by 3-hydroxybutyryl-CoA dehydrogenase: dcaH (ABAYE2306), paaH (ABAYE2368).
(S)-3-Hydroxybutanoyl-CoA <=> (R)-3-Hydroxybutanoyl-CoA (R03276, EC 5.1.2.3). Catalysed by 3-hydroxyacyl-CoA dehydrogenase / enoyl-CoA hydratase / 3-hydroxybutyryl-CoA epimerase: ABAYE0628; 3-hydroxyacyl-CoA dehydrogenase / enoyl-CoA hydratase / 3-hydroxybutyryl-CoA epimerase / enoyl-CoA isomerase: fadB.
(R)-3-Hydroxybutanoyl-CoA <=> Poly-beta-hydroxybutyrate. n (R)-3-Hydroxybutanoyl-CoA <=> Poly-beta-hydroxybutyrate + n CoA (R04254, EC 2.3.1.304). Catalysed by poly[(R)-3-hydroxyalkanoate] polymerase subunit PhaC: ABAYE1308.
Succinyl-CoA <=> Succinate. Succinyl-CoA + Acetate <=> Acetyl-CoA + Succinate (R10343, EC 2.8.3.18). Catalysed by succinyl-CoA:acetate CoA-transferase: ABAYE0257.
meso-2,3-Butanediol <=> (S)-Acetoin. meso-2,3-Butanediol + NAD+ <=> (S)-Acetoin + NADH + H+ (R10504, EC 1.1.1.-). Catalysed by (R,R)-butanediol dehydrogenase / meso-butanediol dehydrogenase / diacetyl reductase: ABAYE1943.
meso-2,3-Butanediol <=> (R)-Acetoin. meso-2,3-Butanediol + NAD+ <=> (R)-Acetoin + NADH + H+ (R10505, EC 1.1.1.-). Catalysed by meso-butanediol dehydrogenase / (S,S)-butanediol dehydrogenase / diacetyl reductase: budC.
